Pyrimidine synthesis in Enterococcus faecalis SF105
Subsystem of AGORA2 Enterococcus faecalis SF105, a genome-scale metabolic model of Enterococcus faecalis SF105, version 2.01. It holds 22 reactions and 16 genes.

1. Carbamoyl-Phosphate Synthase (Glutamine-Hydrolysing) (CBPS), EC 6.3.5.5
   2 ATP + L-glutamine + H2O + Bicarbonate -> 2 ADP + Carbamoyl phosphate + L-glutamate + 2 H+ + phosphate  (cytosol)
   Genes: 1158658.3.2088_1.peg or 1158658.3.2089_4.peg
   Rhea 18636; KEGG R00575; MetaNetX MNXR96485

2. aspartate carbamoyltransferase (ASPCT), EC 2.1.3.2
   L-aspartate + Carbamoyl phosphate -> N-Carbamoyl-L-aspartate + H+ + phosphate  (cytosol)
   Genes: 1158658.3.2091_5.peg
   Rhea 20016; KEGG R01397; MetaNetX MNXR96080

3. Dihydroorotase (DHORTS), EC 3.5.2.3
   (S)-dihydroorotate + H2O <-> N-Carbamoyl-L-aspartate + H+  (cytosol)
   Genes: 1158658.3.2090_6.peg
   Rhea 24299; KEGG R01993; MetaNetX MNXR97428

4. CTP Synthase (Glutamine) (CTPS2), EC 6.3.4.2
   ATP + L-glutamine + H2O + UTP -> ADP + CTP + L-glutamate + 2 H+ + phosphate  (cytosol)
   Genes: 1158658.3.1583_19.peg
   Rhea 26429; KEGG R00573; MetaNetX MNXR96945

5. Fumarate dependent DHORD (DHORDfum), EC 1.3.98.1
   (S)-dihydroorotate + Fumarate -> Orotate + Succinate  (cytosol)
   Genes: 1158658.3.2718_8.peg or 1158658.3.300_9.peg

6. Orotidine-5-phosphate pyrophosphate phosphoribosyltransferase (OROTPT), EC 2.4.2.10
   Orotate + 5-Phospho-alpha-D-ribose 1-diphosphate -> Orotidine 5-phosphate + Diphosphate  (cytosol)
   Genes: 1158658.3.2084_13.peg
   MetaNetX MNXR69599

7. Orotidine-5-Phosphate Decarboxylase (OMPDC), EC 4.1.1.23
   H+ + Orotidine 5-phosphate -> CO2 + UMP  (cytosol)
   Genes: 1158658.3.2085_14.peg
   Rhea 11599; KEGG R00965; MetaNetX MNXR102190

8. Uridine Kinase (ATP:Uridine) (URIK1), EC 2.7.1.213, 2.7.1.48
   ATP + Uridine -> ADP + H+ + UMP  (cytosol)
   Genes: UM9_RS10550
   KEGG R00964; MetaNetX MNXR105162

9. cytidine kinase (dCTP:Cytidine) (URIK10), EC 2.7.1.48
   Cytidine + dCTP -> CMP + dCDP + H+  (cytosol)
   Genes: UM9_RS10550
   MetaNetX MNXR73903

10. cytidine kinase (dUTP:Cytidine) (URIK11), EC 2.7.1.48
   Cytidine + dUTP -> CMP + dUDP + H+  (cytosol)
   Genes: UM9_RS10550
   MetaNetX MNXR73904

11. cytidine kinase (dATP:Cytidine) (URIK12), EC 2.7.1.48
   Cytidine + dATP -> CMP + dADP + H+  (cytosol)
   Genes: UM9_RS10550
   MetaNetX MNXR59265

12. cytidine kinase (dGTP:Cytidine) (URIK13), EC 2.7.1.48
   Cytidine + dGTP -> CMP + dGDP + H+  (cytosol)
   Genes: UM9_RS10550
   MetaNetX MNXR73843

13. cytidine kinase (dTTP:Cytidine) (URIK14), EC 2.7.1.48
   Cytidine + dTTP -> CMP + dTDP + H+  (cytosol)
   Genes: UM9_RS10550
   MetaNetX MNXR73844

14. uridine kinase (GTP:Uridine) (URIK2), EC 2.7.1.48
   GTP + Uridine -> GDP + H+ + UMP  (cytosol)
   Genes: UM9_RS10550
   KEGG R00968; MetaNetX MNXR105163

15. uridine kinase (ITP:Uridine) (URIK3), EC 2.7.1.48
   ITP(3-) + Uridine -> H+ + IDP(3-) + UMP  (cytosol)
   Genes: UM9_RS10550
   KEGG R00970; MetaNetX MNXR105164

16. uridine kinase (UTP:Uridine) (URIK4), EC 2.7.1.48
   Uridine + UTP -> H+ + UDP + UMP  (cytosol)
   Genes: UM9_RS10550
   MetaNetX MNXR73712

17. uridine kinase (dCTP:Uridine) (URIK5), EC 2.7.1.48
   dCTP + Uridine -> dCDP + H+ + UMP  (cytosol)
   Genes: UM9_RS10550
   MetaNetX MNXR73895

18. uridine kinase (dUTP:Uridine) (URIK6), EC 2.7.1.48
   dUTP + Uridine -> dUDP + H+ + UMP  (cytosol)
   Genes: UM9_RS10550
   MetaNetX MNXR73896

19. uridine kinase (dATP:Uridine) (URIK7), EC 2.7.1.48
   dATP + Uridine -> dADP + H+ + UMP  (cytosol)
   Genes: UM9_RS10550
   MetaNetX MNXR59266

20. uridine kinase (dGTP:Uridine) (URIK8), EC 2.7.1.48
   dGTP + Uridine -> dGDP + H+ + UMP  (cytosol)
   Genes: UM9_RS10550
   MetaNetX MNXR73814

21. uridine kinase (dTTP:Uridine) (URIK9), EC 2.7.1.48
   dTTP + Uridine -> dTDP + H+ + UMP  (cytosol)
   Genes: UM9_RS10550
   MetaNetX MNXR73845

22. yUMP synthetase (YUMPS), EC 4.2.1.70
   alpha-D-Ribose 5-phosphate + uracil <-> H2O + Pseudouridine 5-phosphate  (cytosol)
   Genes: (UM9_RS13310 and (UM9_RS05170 or UM9_RS08740)) or (UM9_RS09820 and unknown gene and UM9_RS14165 and UM9_RS15025 and unknown genes
   MetaNetX MNXR70083